Drug metabolism - other enzymes in Enterobacter hormaechei (metagenomic species pangenome msp_0108)
Subsystem of Gut microbiome atlas model msp_0108, a genome-scale metabolic model of Enterobacter hormaechei (metagenomic species pangenome msp_0108). It holds 12 reactions.
The model file names no subsystems; reactions are grouped by the subsystem or pathway that their identifiers have in BiGG, VMH, KEGG or MetaCyc, so a group may be only a fragment of its pathway.

1. 5'-deoxy-5-fluorocytidine aminohydrolase, EC 3.5.4.5
   NH3 + Doxifluridine → H2O + H+ + 5'-Deoxy-5-fluorocytidine  (cytosol)

2. 5,6-dihydro-5-fluorouracil amidohydrolase, EC 3.5.2.2
   H2O + 5-Fluorodihydrouracil → H+ + 2-Fluoro-3-ureidopropionic acid  (cytosol)

3. 5-fluorouridine:phosphate alpha-D-ribosyltransferase, EC 2.4.2.3
   Ribose 1-phosphate + 5-FU ⇌ Phosphate + H+ + 5-Fluorouridine  (cytosol)

4. ATP:5-fluorouridine 5'-phosphotransferase, EC 2.7.1.48
   ATP + 5-Fluorouridine ⇌ ADP + 5-Fluorouridine monophosphate  (cytosol)

5. 5-fluorouridine monophosphate:diphosphate, EC 2.4.2.10
   PRPP + 5-FU → PPi + 5-Fluorouridine monophosphate  (cytosol)

6. 6-thioinosine 5'-monophosphate:diphosphate, EC 2.4.2.8
   PRPP + Mercaptopurine ⇌ PPi + 6-Thioinosine 5'-monophosphate  (cytosol)

7. 6-thioinosine 5'-monophosphate:NAD+ oxidoreductase, EC 1.1.1.205
   H2O + NAD + 6-Thioinosine 5'-monophosphate ⇌ NADH + H+ + 6-Thioxanthine 5'-monophosphate  (cytosol)

8. 6-methylthiopurine 5'-monophosphate ribonucleotide:diphosphate, EC 2.4.2.8
   PRPP + 6-Methylmercaptopurine → PPi + 6-Methylthioinosine-5'-monophosphate  (cytosol)

9. inosine triphosphate pyrophosphatase, EC 3.6.1.19
   H2O + 6-Thioinosine-5'-triphosphate → PPi + 6-Thioinosine 5'-monophosphate  (cytosol)

10. 6-thioguanosine monophosphate:diphosphate, EC 2.4.2.8
   PRPP + Thioguanine ⇌ PPi + 6-Thioguanosine monophosphate  (cytosol)

11. 6-thioxanthine 5'-monophosphate:L-glutamine amido-ligase, EC 6.3.5.2
   PPi + AMP + L-Glutamate + H+ + 6-Thioguanosine monophosphate → H2O + ATP + L-Glutamine + 6-Thioxanthine 5'-monophosphate  (cytosol)

12. SN38 glucuronide glucuronosohydrolase, EC 3.2.1.31
   H2O + SN-38G → Glucuronate + SN-38  (cytosol)